One subsystem of filtered-Reactions.tbl (DriesClose/Validation-PaRMMoSaHN), a genome-scale metabolic model of an organism or community that the file does not name: 12 reactions and 4 genes.

- NADP + 5-10-Methylenetetrahydrofolate <-> NADPH + 5-10-Methenyltetrahydrofolate in the cytosol. 5,10-methylenetetrahydrofolate:NADP+ oxidoreductase (EC 1.5.1.5), encoded by MAHDIM_05015.
- H2O + 5-10-Methenyltetrahydrofolate <-> H+ + 10-Formyltetrahydrofolate in the cytosol. 5,10-Methenyltetrahydrofolate 5-hydrolase(decyclizing) (EC 3.5.4.9), encoded by MAHDIM_05015.
- 5-10-Methylenetetrahydrofolate + dUMP -> Dihydrofolate + dTMP in the cytosol. 5,10-Methylenetetrahydrofolate:dUMP C-methyltransferase (EC 2.1.1.45), encoded by MAHDIM_08370.
- 5-10-Methylenetetrahydrofolate + dUMP + FMNH2 <-> H+ + FMN + Tetrahydrofolate + dTMP in the cytosol. TMDSf (EC 2.1.1.45), encoded by MAHDIM_08370.
- NAD + Tetrahydrofolate <-> H+ + NADH + Dihydrofolate in the cytosol. 5,6,7,8-Tetrahydrofolate:NAD+ oxidoreductase (EC 1.5.1.3, 1.5.1.4), encoded by MAHDIM_06550.
- NADP + Tetrahydrofolate <-> H+ + NADPH + Dihydrofolate in the cytosol. 5,6,7,8-Tetrahydrofolate:NADP+ oxidoreductase (EC 1.5.1.3, 1.5.1.4), encoded by MAHDIM_06550.
- NAD + Dihydrofolate <-> H+ + NADH + Folate in the cytosol. Dihydrofolate:NAD+ oxidoreductase (EC 1.5.1.3, 1.5.1.4), encoded by MAHDIM_06550.
- H+ + NADPH + Folate -> NADP + Dihydrofolate in the cytosol. Dihydrofolate:NADP+ oxidoreductase (EC 1.5.1.3, 1.5.1.4), encoded by MAHDIM_06550.
- 2 H+ + 2 NADPH + Folate -> 2 NADP + Tetrahydrofolate in the cytosol. 5,6,7,8-tetrahydrofolate:NADP+ oxidoreductase (EC 1.5.1.3, 1.5.1.4), encoded by MAHDIM_06550.
- H2O + Glycine + 5-10-Methylenetetrahydrofolate <-> L-Serine + Tetrahydrofolate in the cytosol. 5,10-Methylenetetrahydrofolate:glycine hydroxymethyltransferase (EC 2.1.2.1), encoded by MAHDIM_03505.
- L-Serine + H4MPT -> H2O + Glycine + 5,10-Methylenetetrahydromethanopterin in the cytosol. 5,10-methylenetetrahydromethanopterin:glycine hydroxymethyltransferase (EC 2.1.2.1), encoded by MAHDIM_03505. Closed in the default model.
- 2 H+ + 2 NADH + Folate -> 2 NAD + Tetrahydrofolate in the cytosol. 5,6,7,8-Tetrahydrofolate:NAD+ oxidoreductase (EC 1.5.1.3, 1.5.1.4), encoded by MAHDIM_06550.

Genes: MAHDIM_06550, MAHDIM_03505, MAHDIM_05015, MAHDIM_08370

Subsystem: N10-formyl-tetrahydrofolate biosynthesis